Lysine metabolism in Escherichia coli 83972
Subsystem of AGORA2 Escherichia coli 83972, a genome-scale metabolic model of Escherichia coli 83972, version 2.01. It holds 21 reactions and 25 genes.

1. Lysine biosynthesis AAA pathway 2/AcetylCoA to Lysine (ACCOALYS2)
   N2-Acetyl-L-aminoadipyl-delta-phosphate + NADPH => N2-Acetyl-L-aminoadipate semialdehyde + NADP+ + phosphate  (cytosol)
   Genes: WP_000799949.1 or WP_001289179.1 or HMPREF0358_RS10045
   MetaNetX MNXR22677

2. N2-(D-1-carboxylethyl)-L-lysine:NADP+ oxidoreductase (L-lysine-forming) (CELYSOR)
   H2O + Lysopine + NADP+ <=> H+ + L-lysine + NADPH + Pyruvate  (cytosol)
   Genes: HMPREF0358_RS11645 or WP_001304841.1

3. Lysine 2,3-aminomutase (EC 5.4.3.2) (LYSAM)
   L-lysine <=> (3S)-3,6-Diaminohexanoate  (cytosol)
   Genes: HMPREF0358_RS15455
   MetaNetX MNXR3345

4. lysine decarboxylase (LYSDC), EC 4.1.1.18
   H+ + L-lysine => 1,5-Diaminopentane + CO2  (cytosol)
   Genes: (WP_001295380.1 or WP_000978663.1) or HMPREF0358_RS15380 or HMPREF0358_RS18440
   MetaNetX MNXR3346

5. Cadaverine aminotranferase (DAPAT)
   1,5-Diaminopentane + 2-Oxoglutarate => L-glutamate + H2O + H+ + Piperideine  (cytosol)

6. 5-aminopentanoate:2-oxoglutarate aminotransferase (APTNAT), EC 2.6.1.48
   5-Aminopentanoate + 2-Oxoglutarate <=> L-glutamate + 5-Oxopentanoate  (cytosol)
   MetaNetX MNXR30727

7. succinyldiaminopimelate transaminase (SDPTA), EC 2.6.1.17
   2-Oxoglutarate + N-Succinyl-LL-2,6-diaminoheptanedioate <=> L-glutamate + N-Succinyl-2-L-amino-6-oxoheptanedioate  (cytosol)
   Genes: 525281.3.2790_8.peg
   MetaNetX MNXR32377

8. glutarate-semialdehyde:NAD+ oxidoreductase (OXPTNDH), EC 1.2.1.20
   H2O + NAD+ + 5-Oxopentanoate <=> Glutarate + 2 H+ + NADH  (cytosol)
   MetaNetX MNXR4009

9. glutaryl-CoA synthetase (GLCOAS), EC 6.2.1.6
   ATP + CoA + Glutarate => ADP + glutaryl-CoA(5-) + phosphate  (cytosol)

10. Piperideine dehydrogenase (PPRDNDH), EC 1.5.1
   2 H2O + NAD+ + Piperideine => 5-Aminopentanoate + H+ + NADH  (cytosol)

11. Lysine racemase (LYSR)
   L-lysine <=> D-lysine  (cytosol)
   Genes: HMPREF0358_RS04045 or HMPREF0358_RS00880

12. D-2,6-Diaminohexanoic acid 5,6-aminomutase (DAHAM)
   D-lysine <=> 2,5-Diaminohexanoate  (cytosol)
   Genes: WP_000045295.1

13. 4-hydroxy-tetrahydrodipicolinate synthase (4HTHDS)
   L-Aspartate 4-semialdehyde + Pyruvate <=> 4-hydroxy-tetrahydrodipicolinate + H2O + H+  (cytosol)
   Genes: 525281.3.2268.peg or 525281.3.4262.peg

14. 4-hydroxy-tetrahydrodipicolinate reductase (4HTHDR)
   4-hydroxy-tetrahydrodipicolinate + H+ + NADH <=> H2O + NAD+ + 2,3,4,5-Tetrahydrodipicolinate  (cytosol)
   Genes: 525281.3.1243.peg

15. tetrahydrodipicolinate succinylase (THDPS), EC 2.3.1.117
   H2O + Succinyl-CoA + 2,3,4,5-Tetrahydrodipicolinate => CoA + N-Succinyl-2-L-amino-6-oxoheptanedioate  (cytosol)
   Genes: 525281.3.1097.peg
   MetaNetX MNXR5036

16. N-acetyl-L,L-diaminopimelate deacetylase (DAPDA), EC 3.5.1.47
   H2O + N6-Acetyl-LL-2,6-diaminoheptanedioate <=> LL-2,6-Diaminoheptanedioate + Acetate  (cytosol)
   Genes: 525281.3.4871_17.peg
   MetaNetX MNXR6536

17. diaminopimelate epimerase (DAPE), EC 5.1.1.7
   LL-2,6-Diaminoheptanedioate <=> meso-2,6-Diaminoheptanedioate  (cytosol)
   Genes: WP_001160646.1 or HMPREF0358_RS00590
   MetaNetX MNXR1432

18. diaminopimelate decarboxylase (DAPDC), EC 4.1.1.20
   meso-2,6-Diaminoheptanedioate + H+ => CO2 + L-lysine  (cytosol)
   Genes: 525281.3.3960_21.peg or 525281.3.4856_22.peg
   MetaNetX MNXR1430

19. HMR 6975 (HMR_6975), EC 2.1.1.43
   S-Adenosyl-L-methionine + Peptidyl-L-lysine => Protein N6-Methyl-L-Lysine + S-Adenosyl-L-homocysteine  (cytosol)
   Genes: HMPREF0358_RS04565
   Rhea 51739; KEGG R03875

20. S-Adenosyl-L-Methionine:Cytochrome-C-L-Lysine N6-Methyltransferase (HMR_6976), EC 2.1.1.43
   Protein N6-Methyl-L-Lysine + S-Adenosyl-L-methionine => Protein N6,N6-dimethyl-L-lysine + S-Adenosyl-L-homocysteine  (cytosol)
   Genes: HMPREF0358_RS04565
   Rhea 54199; KEGG R04866

21. succinyl-diaminopimelate desuccinylase (SDPDS), EC 3.5.1.18
   H2O + N-Succinyl-LL-2,6-diaminoheptanedioate => LL-2,6-Diaminoheptanedioate + Succinate  (cytosol)
   Genes: 525281.3.4254.peg
   MetaNetX MNXR4792

Genes: 525281.3.1243.peg, 525281.3.2268.peg, 525281.3.4262.peg, WP_000799949.1, WP_001289179.1, HMPREF0358_RS10045, HMPREF0358_RS11645, WP_001304841.1, WP_000045295.1, 525281.3.4871_17.peg, 525281.3.3960_21.peg, 525281.3.4856_22.peg, WP_001160646.1, HMPREF0358_RS00590, HMPREF0358_RS04565, HMPREF0358_RS15455, WP_001295380.1, WP_000978663.1, HMPREF0358_RS15380, HMPREF0358_RS18440, HMPREF0358_RS04045, HMPREF0358_RS00880, 525281.3.4254.peg, 525281.3.2790_8.peg, 525281.3.1097.peg